# Valine, leucine and isoleucine biosynthesis - Streptomyces sp. Go-475
KEGG pathway stpg00290
Organism: Streptomyces sp. Go-475 (Prokaryotes > Bacteria > Actinomycetota > Streptomyces)
Derived from the reference map by orthology, which does not show that the pathway is active here.
Only part of this genome's gene assignments is listed here.
Class: Metabolism > Amino acid metabolism

Reactions:
- Pyruvate => (S)-2-Acetolactate. (S)-2-Acetolactate + CO2 <=> 2 Pyruvate (R00226, EC 2.2.1.6). Catalysed by acetolactate synthase I/III small subunit: ilvH (C1703_27865).
- 2-Oxobutanoate => (S)-2-Aceto-2-hydroxybutanoate. Pyruvate + 2-Oxobutanoate <=> (S)-2-Aceto-2-hydroxybutanoate + CO2 (R08648, EC 2.2.1.6). Catalysed by acetolactate synthase I/III small subunit: ilvH.
- L-Threonine => 2-Oxobutanoate. L-Threonine <=> 2-Oxobutanoate + Ammonia (R00996, EC 4.3.1.19). Catalysed by threonine dehydratase: psdht1 (C1703_01060), psdht2 (C1703_20345), tdcB1 (C1703_24780).
- (R)-2-Methylmalate => 2-Methylmaleate. (R)-2-Methylmalate <=> 2-Methylmaleate + H2O (R03896, EC 4.2.1.35). Catalysed by 3-isopropylmalate/(R)-2-methylmalate dehydratase small subunit: leuD (C1703_28170).
- 2-Methylmaleate => D-erythro-3-Methylmalate. 2-Methylmaleate + H2O <=> D-erythro-3-Methylmalate (R03898, EC 4.2.1.35). Catalysed by 3-isopropylmalate/(R)-2-methylmalate dehydratase small subunit: leuD.
- D-erythro-3-Methylmalate => 2-Oxobutanoate. 2-Oxobutanoate + CO2 + NADH + H+ <=> D-erythro-3-Methylmalate + NAD+ (R00994, EC 1.1.1.85). Catalysed by 3-isopropylmalate dehydrogenase: leuB (C1703_27950).
- alpha-Isopropylmalate <=> 2-Isopropylmaleate. alpha-Isopropylmalate <=> 2-Isopropylmaleate + H2O (R03968, EC 4.2.1.33). Catalysed by 3-isopropylmalate/(R)-2-methylmalate dehydratase small subunit: leuD.
- (2R,3S)-3-Isopropylmalate <=> 2-Isopropylmaleate. (2R,3S)-3-Isopropylmalate <=> 2-Isopropylmaleate + H2O (R04001, EC 4.2.1.33). Catalysed by 3-isopropylmalate/(R)-2-methylmalate dehydratase small subunit: leuD.
- (2R,3S)-3-Isopropylmalate <=> (2S)-2-Isopropyl-3-oxosuccinate. (2R,3S)-3-Isopropylmalate + NAD+ <=> (2S)-2-Isopropyl-3-oxosuccinate + NADH + H+ (R04426, EC 1.1.1.85). Catalysed by 3-isopropylmalate dehydrogenase: leuB.

Modules complete in this genome:
- Isoleucine biosynthesis, threonine => 2-oxobutanoate => isoleucine (M00570)
